L_acidophilus_La_14 (BioSystemsUM/lab_models): Starch and sucrose metabolism
Organism: an organism or community that the file does not name
4 reactions and 4 genes.
The model file names no subsystems; reactions are grouped by the subsystem or pathway that their identifiers have in BiGG, VMH, KEGG or MetaCyc, so a group may be only a fragment of its pathway.

1. ATP:D-fructose 6-phosphotransferase (ABFPT), EC 2.7.1.1, 2.7.1.4
   ATP + Beta-D-fructose -> ADP + Beta-D-Fructose 6-phosphate + H+  (cytoplasm)
   Genes: LA14_0015

2. Maltose 6  phosphate glucosidase (MAL6PG), EC 3.2.1.122
   H2O + Maltose 6-phosphate -> Beta D glucose 6 phosphate + Alpha D-glucose  (cytoplasm)
   Genes: LA14_1690

3. Maltose phosphorylase (MPL), EC 2.4.1.8
   Maltose + Phosphate -> Beta D Glucose 1 phosphate + Alpha D-glucose  (cytoplasm)
   Genes: LA14_1861

4. Alpha glucosidase (MALT), EC 3.2.1.20
   H2O + Maltose -> 2 Alpha D-glucose  (cytoplasm)
   Genes: LA14_1803